Path2Models BMID000000141468: Glycosphingolipid biosynthesis - ganglio series
Organism: Caenorhabditis elegans
4 reactions and 2 genes.
The model assigns no subsystems; reactions are grouped by the KEGG pathway of their KEGG reaction, so a group may be only a fragment of its pathway. Arrows are two-way because the pipeline did not curate directions.

- beta-D-galactosyl-(1->3)-beta-D-N-acetyl-galactosaminyl-(1->4)-[alpha-N-acetylneuraminyl-(2->3)]-beta-D-galactosyl-(1->4)-beta-D-glucosyl-(1<->1')-ceramide + H2O ⇌ D-galactopyranose + beta-D-GalNAc-(1->4)-[alpha-Neu5Ac-(2->3)]-beta-D-Gal-(1->4)-beta-D-Glc-(1<->1')-Cer in the intracellular. D-Galactosyl-N-acetyl-D-galactosaminyl-(N-acetylneuraminyl)-D- galactosyl-D-glucosylceramide galactohydrolase (EC 3.2.1.23), encoded by CELE_T19B10_3.
- H2O + beta-D-GalNAc-(1->4)-[alpha-Neu5Ac-(2->3)]-beta-D-Gal-(1->4)-beta-D-Glc-(1<->1')-Cer ⇌ N-acetyl-D-galactosamine + alpha-N-acetylneuraminyl-(2->3)-alpha-D-galactosyl-(1->4)-beta-D-glucosyl-(1<->1)-ceramide in the intracellular. N-Acetyl-D-galactosaminyl-(N-acetylneuraminyl)-D-galactosyl-D- glucosylceramide N-acetylhexosaminohydrolase (EC 3.2.1.52), encoded by CELE_T14F9_3.
- H(+) + UDP + beta-D-GalNAc-(1->4)-[alpha-Neu5Ac-(2->3)]-beta-D-Gal-(1->4)-beta-D-Glc-(1<->1')-Cer ⇌ UDP-N-acetyl-alpha-D-galactosamine + alpha-N-acetylneuraminyl-(2->3)-alpha-D-galactosyl-(1->4)-beta-D-glucosyl-(1<->1)-ceramide in the intracellular. (N-Acetylneuraminyl)-galactosylglucosylceramide N-acetylgalactosaminyltransferase (EC 2.4.1.165, 2.4.1.92), encoded by CELE_T14F9_3.
- H(+) + beta-D-galactosyl-(1->3)-beta-D-N-acetyl-galactosaminyl-(1->4)-[alpha-N-acetylneuraminyl-(2->3)]-beta-D-galactosyl-(1->4)-beta-D-glucosyl-(1<->1')-ceramide + UDP ⇌ UDP-alpha-D-galactose + beta-D-GalNAc-(1->4)-[alpha-Neu5Ac-(2->3)]-beta-D-Gal-(1->4)-beta-D-Glc-(1<->1')-Cer in the intracellular. UDPgalactose:N-acetyl-D-galactosaminyl-(N-acetylneuraminyl)-D-galactosyl-D-glucosyl-N-acylsphingosine beta-1,3-D-galactosyltransferase (EC 2.4.1.62), encoded by CELE_T19B10_3.

Genes: CELE_T19B10_3, CELE_T14F9_3